Drug metabolism in Staphylococcus aureus VH221
Subsystem of AGORA2 Staphylococcus aureus VH221, a genome-scale metabolic model of Staphylococcus aureus VH221, version 2.01. It holds 4 reactions and 3 genes.

1. 5-aminosalicylic acid acetylation (AC5ASAe)
   5-Aminosalicylic Acid (Mesalamine) [extracellular space] + Acetyl-CoA [cytosol] -> N-Acetyl-5-Aminosalicylic Acid [extracellular space] + Coenzyme A [cytosol]
   Genes: 1278074.4.2252_49.peg

2. Glycerone Phosphate Phosphohydrolase (Fostamatinib) (ALKP_R788e)
   O2 [extracellular space] + R788 (Fostamatinib) [extracellular space] -> Carbon dioxide [extracellular space] + proton [cytosol] + hydrogenphosphate [cytosol] + R406 [extracellular space]
   Genes: 1278074.4.2448.peg

3. Cytidine Deaminase (Gemcitabine) (DFDCYTDD)
   Gemcitabine + Water + proton -> 2,2-Difluorodeoxyuridine + Ammonium  (cytosol)
   Genes: 1278074.4.566.peg

4. 5-aminosalicylic acid acetylation (ISNZDAe)
   Acetyl-CoA [cytosol] + Isoniazid [extracellular space] <-> N-Acetylisoniazid [extracellular space] + Coenzyme A [cytosol]
   Genes: 1278074.4.2252_49.peg